A KEGG organism pathway
Organism: Conexibacter woesei (Prokaryotes > Bacteria > Actinomycetota > Conexibacter) (part 2 of 3)
Genes are placed on KEGG's reference pathway by orthology. The organism may not use every step.

[Reaction sequence 16 (genes listed for only part of it)]
(3) Carbamoyl phosphate <=> L-Citrulline. Carbamoyl phosphate + L-Ornithine <=> Orthophosphate + L-Citrulline (R01398, EC 2.1.3.3). Catalysed by ornithine carbamoyltransferase: Cwoe_0778.
(4) L-Citrulline <=> N-(L-Arginino)succinate. ATP + L-Citrulline + L-Aspartate <=> AMP + Diphosphate + N-(L-Arginino)succinate (R01954, EC 6.3.4.5). Catalysed by argininosuccinate synthase: Cwoe_3610.
(5) N-(L-Arginino)succinate <=> L-Arginine. N-(L-Arginino)succinate <=> Fumarate + L-Arginine (R01086, EC 4.3.2.1). Catalysed by argininosuccinate lyase: Cwoe_3544.
(6) L-Arginine <=> CO2 + Ammonia. Reaction R13308. No gene is listed for this step.

[Reaction sequence 17]
(1) Chorismate <=> Prephenate (R01715, EC 5.4.99.5). Catalysed by chorismate mutase: Cwoe_3742.
(2) Prephenate <=> Phenylpyruvate. Prephenate <=> Phenylpyruvate + H2O + CO2 (R01373, EC 4.2.1.51). Catalysed by prephenate dehydratase: Cwoe_0008.
(3) Phenylpyruvate <=> L-Phenylalanine. L-Phenylalanine + 2-Oxoglutarate <=> Phenylpyruvate + L-Glutamate (R00694, EC 2.6.1.9). Catalysed by histidinol-phosphate aminotransferase: Cwoe_1386, Cwoe_3739.

[Reaction sequence 18]
(1) Dimethylallyl diphosphate + Isopentenyl diphosphate <=> Geranyl diphosphate. Dimethylallyl diphosphate + Isopentenyl diphosphate <=> Diphosphate + Geranyl diphosphate (R01658, EC 2.5.1.1). Catalysed by geranylgeranyl diphosphate synthase, type II: Cwoe_3075.
(2) Geranyl diphosphate + Isopentenyl diphosphate <=> trans,trans-Farnesyl diphosphate. Geranyl diphosphate + Isopentenyl diphosphate <=> Diphosphate + trans,trans-Farnesyl diphosphate (R02003, EC 2.5.1.10). Catalysed by geranylgeranyl diphosphate synthase, type II: Cwoe_3075.
(3) trans,trans-Farnesyl diphosphate + Isopentenyl diphosphate <=> Geranylgeranyl diphosphate. trans,trans-Farnesyl diphosphate + Isopentenyl diphosphate <=> Diphosphate + Geranylgeranyl diphosphate (R02061, EC 2.5.1.29). Catalysed by geranylgeranyl diphosphate synthase, type II: Cwoe_3075.

[Further reactions]
  7,9,12-Octaketide intermediate 3 <=> Octaketide bicyclic intermediate. 7,9,12-Octaketide intermediate 3 <=> Octaketide bicyclic intermediate + H2O (R09305, EC 4.-.-.-). Catalysed by cyclase: Cwoe_1125, Cwoe_2612.
  3-Oxo-OPC8-CoA <=> OPC6-CoA. OPC6-CoA + Acetyl-CoA <=> CoA + 3-Oxo-OPC8-CoA (R07891, EC 2.3.1.16). Catalysed by acetyl-CoA acyltransferase: Cwoe_2064.
  3-Oxo-OPC6-CoA <=> OPC4-CoA. OPC4-CoA + Acetyl-CoA <=> CoA + 3-Oxo-OPC6-CoA (R07895, EC 2.3.1.16). Catalysed by acetyl-CoA acyltransferase: Cwoe_2064.
  3-Oxo-OPC4-CoA <=> (+)-7-Isojasmonic acid CoA. (+)-7-Isojasmonic acid CoA + Acetyl-CoA <=> CoA + 3-Oxo-OPC4-CoA (R07899, EC 2.3.1.16). Catalysed by acetyl-CoA acyltransferase: Cwoe_2064.
  Acetyl-CoA <=> Acetoacetyl-CoA. 2 Acetyl-CoA <=> CoA + Acetoacetyl-CoA (R00238, EC 2.3.1.16, 2.3.1.9). Catalysed by acetyl-CoA C-acetyltransferase: Cwoe_0195, Cwoe_0305, Cwoe_1504, Cwoe_2056, Cwoe_2347, Cwoe_2359, Cwoe_4001, Cwoe_4643, Cwoe_4698; acetyl-CoA acyltransferase: Cwoe_2064.
  Acetoacetyl-CoA + Acetyl-CoA <=> (S)-3-Hydroxy-3-methylglutaryl-CoA. (S)-3-Hydroxy-3-methylglutaryl-CoA + CoA <=> Acetyl-CoA + H2O + Acetoacetyl-CoA (R01978, EC 2.3.3.10). Catalysed by hydroxymethylglutaryl-CoA synthase: Cwoe_2055.
  L-Glutamate <=> L-Glutamyl-tRNA(Glu). tRNA(Glu) + L-Glutamate + ATP <=> L-Glutamyl-tRNA(Glu) + Diphosphate + AMP (R05578, EC 6.1.1.17). Catalysed by glutamyl-tRNA synthetase: Cwoe_3604, Cwoe_4726.
  2-Phosphoglycolate <=> Glycolate. 2-Phosphoglycolate + H2O <=> Glycolate + Orthophosphate (R01334, EC 3.1.3.18). Catalysed by phosphoglycolate phosphatase: Cwoe_0627, Cwoe_1000.
  Glycolate + Oxygen <=> Glyoxylate + Hydrogen peroxide (R00475, EC 1.1.3.15). Catalysed by glycolate dehydrogenase FAD-linked subunit: Cwoe_3056.
  Glyoxylate + L-Glutamate <=> 2-Oxoglutarate + Glycine. Glycine + 2-Oxoglutarate <=> Glyoxylate + L-Glutamate (R00372, EC 2.6.1.-). Catalysed by 2-aminoadipate transaminase: Cwoe_5545, Cwoe_5940.
  Glycine <=> L-Serine. 5,10-Methylenetetrahydrofolate + Glycine + H2O <=> Tetrahydrofolate + L-Serine (R00945, EC 2.1.2.1). Catalysed by glycine hydroxymethyltransferase: Cwoe_4629.
  Hydroxypyruvate <=> D-Glycerate. D-Glycerate + NAD+ <=> Hydroxypyruvate + NADH + H+ (R01388, EC 1.1.1.26). Catalysed by glyoxylate reductase: Cwoe_5009, Cwoe_5208.
  Glycine <=> Ammonia. Glycine + Tetrahydrofolate + NAD+ <=> 5,10-Methylenetetrahydrofolate + Ammonia + CO2 + NADH + H+ (R01221, EC 1.4.1.27). Catalysed by glycine cleavage system P protein (glycine dehydrogenase) subunit 1: Cwoe_3754; glycine cleavage system P protein (glycine dehydrogenase) subunit 2: Cwoe_3753; dihydrolipoyl dehydrogenase: Cwoe_0768, Cwoe_4396; glycine cleavage system T protein (aminomethyltransferase): Cwoe_3756; glycine cleavage system H protein: Cwoe_3755.
  alpha-D-Sedoheptulopyranose 7-phosphate <=> 2-epi-5-epi-Valiolone. alpha-D-Sedoheptulopyranose 7-phosphate <=> 2-epi-5-epi-Valiolone + Orthophosphate (R10937, EC 4.2.3.152). Catalysed by 2-epi-5-epi-valiolone synthase: Cwoe_1465.
  2-Methoxy-6-all-trans-polyprenyl-1,4-benzoquinol <=> 5-Methoxy-2-methyl-3-(all-trans-polyprenyl)benzene-1,4-diol. S-Adenosyl-L-methionine + 2-Methoxy-6-all-trans-polyprenyl-1,4-benzoquinol <=> S-Adenosyl-L-homocysteine + 5-Methoxy-2-methyl-3-(all-trans-polyprenyl)benzene-1,4-diol (R09737, EC 2.1.1.201). Catalysed by demethylmenaquinone methyltransferase / 2-methoxy-6-polyprenyl-1,4-benzoquinol methylase: Cwoe_5925.
  D-Fructose 6-phosphate <=> D-Mannose 6-phosphate. D-Mannose 6-phosphate <=> D-Fructose 6-phosphate (R00772, EC 5.3.1.8). Catalysed by mannose-6-phosphate isomerase: Cwoe_0298; glucose/mannose-6-phosphate isomerase: Cwoe_4612.
  D-Mannose 6-phosphate <=> D-Mannose 1-phosphate (R01818, EC 5.4.2.8). Catalysed by phosphomannomutase: Cwoe_3174.
  D-Mannose 1-phosphate <=> GDP-mannose. GTP + D-Mannose 1-phosphate <=> Diphosphate + GDP-mannose (R00885, EC 2.7.7.13). Catalysed by mannose-1-phosphate guanylyltransferase: Cwoe_4603, Cwoe_4613.
  Anthraniloyl-CoA <=> 2-Methylquinolin-4-ol. Anthraniloyl-CoA + 2 Malonyl-CoA <=> 2-Methylquinolin-4-ol + 3 CO2 + 3 CoA (R12049, EC 2.3.1.-). Catalysed by acyl carrier protein: Cwoe_3690, Cwoe_4159.
  Indoleglycerol phosphate <=> Indole. Indoleglycerol phosphate <=> Indole + D-Glyceraldehyde 3-phosphate (R02340, EC 4.2.1.20). Catalysed by tryptophan synthase alpha chain: Cwoe_2860; tryptophan synthase beta chain: Cwoe_2859; tryptophan synthase beta chain: Cwoe_1139.
  L-Methionine <=> S-Adenosyl-L-methionine. Orthophosphate + Diphosphate + S-Adenosyl-L-methionine <=> ATP + L-Methionine + H2O (R00177, EC 2.5.1.6). Catalysed by S-adenosylmethionine synthetase: Cwoe_3729, Cwoe_4357.
  Amylose <=> Starch (R02110, EC 2.4.1.18). Catalysed by 1,4-alpha-glucan branching enzyme: Cwoe_4653.
  Siroheme <=> 12,18-Didecarboxysiroheme. Siroheme <=> 12,18-Didecarboxysiroheme + 2 CO2 (R12000, EC 4.1.1.111). Catalysed by siroheme decarboxylase: Cwoe_5931.
  L-Arogenate <=> L-Phenylalanine. L-Arogenate <=> L-Phenylalanine + H2O + CO2 (R00691, EC 4.2.1.51). Catalysed by prephenate dehydratase: Cwoe_0008.
  L-Histidine => Hercynine. L-Histidine + 3 S-Adenosyl-L-methionine + H+ <=> Hercynine + 3 S-Adenosyl-L-homocysteine (R01169, EC 2.1.1.44). Catalysed by L-histidine Nalpha-methyltransferase: Cwoe_4694.
  gamma-L-Glutamyl-L-cysteine + Hercynine => gamma-L-Glutamyl-S-(hercyn-2-yl)-L-cysteine S-oxide. Hercynine + gamma-L-Glutamyl-L-cysteine + Oxygen <=> gamma-L-Glutamyl-S-(hercyn-2-yl)-L-cysteine S-oxide + H2O (R11013, EC 1.14.99.50). Catalysed by gamma-glutamyl hercynylcysteine S-oxide synthase: Cwoe_4693.
  trans,trans-Farnesyl diphosphate <=> di-trans,poly-cis-Undecaprenyl diphosphate. trans,trans-Farnesyl diphosphate + 8 Isopentenyl diphosphate <=> di-trans,poly-cis-Undecaprenyl diphosphate + 8 Diphosphate (R06447, EC 2.5.1.31). Catalysed by undecaprenyl diphosphate synthase: Cwoe_3513.
  Ultra-long-chain mono-unsaturated trans-2-enoyl-[acyl-carrier protein] <=> Ultra-long-chain mono-unsaturated acyl-[acyl-carrier protein]. Ultra-long-chain mono-unsaturated acyl-[acyl-carrier protein] + NAD+ <=> Ultra-long-chain mono-unsaturated trans-2-enoyl-[acyl-carrier protein] + NADH + H+ (R13269, EC 1.3.1.118). Catalysed by meromycolic acid enoyl-[acyl-carrier protein] reductase: Cwoe_4156.
  Ultra-long-chain di-unsaturated trans-2-enoyl-[acyl-carrier protein] <=> Ultra-long-chain di-unsaturated acyl-[acyl-carrier protein]. Ultra-long-chain di-unsaturated acyl-[acyl-carrier protein] + NAD+ <=> Ultra-long-chain di-unsaturated trans-2-enoyl-[acyl-carrier protein] + NADH + H+ (R13273, EC 1.3.1.118). Catalysed by meromycolic acid enoyl-[acyl-carrier protein] reductase: Cwoe_4156.
  Acetyl-CoA <=> Malonyl-CoA. ATP + Acetyl-CoA + HCO3- <=> ADP + Orthophosphate + Malonyl-CoA (R00742, EC 6.4.1.2). Catalysed by acetyl-CoA carboxylase biotin carboxyl carrier protein: Cwoe_1576; acetyl-CoA/propionyl-CoA/long-chain acyl-CoA carboxylase, biotin carboxylase, biotin carboxyl carrier protein: Cwoe_5538.
  Acetaldehyde <=> Acetate. Acetaldehyde + NAD+ + H2O <=> Acetate + NADH + H+ (R00710, EC 1.2.1.3). Catalysed by aldehyde dehydrogenase (NAD+): Cwoe_1420.
  Acetate <=> Acetyl-CoA. ATP + Acetate + CoA <=> AMP + Diphosphate + Acetyl-CoA (R00235, EC 6.2.1.1). Catalysed by acetyl-CoA synthetase: Cwoe_1140, Cwoe_1141, Cwoe_2113, Cwoe_4225, Cwoe_4442.
  Propanoyl-CoA + Acetyl-CoA <=> 2-Methylacetoacetyl-CoA. Propanoyl-CoA + Acetyl-CoA <=> CoA + 2-Methylacetoacetyl-CoA (R00927, EC 2.3.1.16). Catalysed by acetyl-CoA acyltransferase: Cwoe_2064.
  cis-beta-D-Glucosyl-2-hydroxycinnamate <=> cis-2-Hydroxycinnamate. cis-beta-D-Glucosyl-2-hydroxycinnamate + H2O <=> cis-2-Hydroxycinnamate + D-Glucose (R04998, EC 3.2.1.21). Catalysed by beta-glucosidase: Cwoe_5411; beta-glucosidase: Cwoe_4282.
  Malonyl-CoA <=> Dodecanoyl-[acyl-carrier protein]. Malonyl-CoA + Acetyl-CoA <=> Dodecanoyl-[acyl-carrier protein] (R11671). Catalysed by 3-oxoacyl-[acyl-carrier protein] reductase: Cwoe_0110, Cwoe_0120, Cwoe_0196, Cwoe_0372, Cwoe_0409, Cwoe_1585, Cwoe_1940, Cwoe_1942, Cwoe_1947, Cwoe_2045, Cwoe_2353, Cwoe_3311, Cwoe_3977, Cwoe_4011, Cwoe_4160, Cwoe_4387.
  Phosphoenolpyruvate + Glycerone <=> Pyruvate + Glycerone phosphate (R01012, EC 2.7.1.121). Catalysed by phosphoenolpyruvate---glycerone phosphotransferase subunit DhaK: Cwoe_0620, Cwoe_3126, Cwoe_3915.
  Pyruvate <=> Phosphoenolpyruvate. ATP + Pyruvate <=> ADP + Phosphoenolpyruvate (R00200, EC 2.7.1.40). Catalysed by pyruvate kinase: Cwoe_1054.
  Pyruvate <=> Acetyl-CoA. Pyruvate + CoA + NAD+ <=> Acetyl-CoA + CO2 + NADH + H+ (R00209, EC 1.2.1.104). Catalysed by pyruvate dehydrogenase E1 component subunit alpha: Cwoe_2191, Cwoe_4399, Cwoe_5216; pyruvate dehydrogenase E1 component subunit beta: Cwoe_2192, Cwoe_4398, Cwoe_5215; pyruvate dehydrogenase E1 component: Cwoe_0670; dihydrolipoyl dehydrogenase: Cwoe_0768, Cwoe_4396; pyruvate dehydrogenase E2 component (dihydrolipoyllysine-residue acetyltransferase): Cwoe_0671, Cwoe_0765, Cwoe_1945, Cwoe_2193, Cwoe_2751, Cwoe_2774, Cwoe_4078, Cwoe_4316, Cwoe_4397, Cwoe_4401, Cwoe_5079.
  Pyruvate <=> Acetyl-CoA. 2 Reduced ferredoxin + Acetyl-CoA + CO2 + 2 H+ <=> 2 Oxidized ferredoxin + Pyruvate + CoA (R01196, EC 1.2.7.11). Catalysed by 2-oxoglutarate/2-oxoacid ferredoxin oxidoreductase subunit alpha: Cwoe_4712; 2-oxoglutarate/2-oxoacid ferredoxin oxidoreductase subunit beta: Cwoe_4711.
  Oxaloacetate <=> Phosphoenolpyruvate. GTP + Oxaloacetate <=> GDP + Phosphoenolpyruvate + CO2 (R00431, EC 4.1.1.32). Catalysed by phosphoenolpyruvate carboxykinase (GTP): Cwoe_4211.
  Oxaloacetate <=> Phosphoenolpyruvate. ITP + Oxaloacetate <=> IDP + Phosphoenolpyruvate + CO2 (R00726, EC 4.1.1.32). Catalysed by phosphoenolpyruvate carboxykinase (GTP): Cwoe_4211.
  Sinapyl alcohol <=> Syringyl lignin (R03919, EC 1.11.1.21). Catalysed by catalase-peroxidase: Cwoe_2724.
  Dopamine <=> 3,4-Dihydroxyphenylacetaldehyde. Dopamine + H2O + Oxygen <=> 3,4-Dihydroxyphenylacetaldehyde + Ammonia + Hydrogen peroxide (R04300, EC 1.4.3.21, 1.4.3.4). Catalysed by monoamine oxidase: Cwoe_3628, Cwoe_4445; primary-amine oxidase: Cwoe_3876.
  L-Tyrosine <=> 3-(4-Hydroxyphenyl)pyruvate. L-Tyrosine + 2-Oxoglutarate <=> 3-(4-Hydroxyphenyl)pyruvate + L-Glutamate (R00734, EC 2.6.1.9). Catalysed by histidinol-phosphate aminotransferase: Cwoe_1386, Cwoe_3739.
  Coniferyl alcohol <=> Guaiacyl lignin (R02596, EC 1.11.1.21). Catalysed by catalase-peroxidase: Cwoe_2724.
  4-Coumaryl alcohol <=> p-Hydroxyphenyl lignin (R04007, EC 1.11.1.21). Catalysed by catalase-peroxidase: Cwoe_2724.
  Dimethylallyl diphosphate <=> tRNA containing 6-isopentenyladenosine. Dimethylallyl diphosphate + tRNA adenine <=> Diphosphate + tRNA containing 6-isopentenyladenosine (R01122, EC 2.5.1.75). Catalysed by tRNA dimethylallyltransferase: Cwoe_3255.
  Dimethylallyl diphosphate <=> 1-Hydroxy-2-methyl-2-butenyl 4-diphosphate. Dimethylallyl diphosphate + 2 Oxidized ferredoxin + H2O <=> 1-Hydroxy-2-methyl-2-butenyl 4-diphosphate + 2 Reduced ferredoxin + 2 H+ (R08210, EC 1.17.7.4). Catalysed by 4-hydroxy-3-methylbut-2-en-1-yl diphosphate reductase: Cwoe_1837.
  Menaquinone <=> Menaquinol. Menaquinone + H+ + NADH <=> Menaquinol + NAD+ (R02964, EC 1.6.5.2). Catalysed by NAD(P)H dehydrogenase (quinone): Cwoe_3978; NAD(P)H dehydrogenase (quinone): Cwoe_1213; NAD(P)H dehydrogenase (quinone): Cwoe_4570.
  6-Amino-6-deoxyfutalosine <=> Futalosine. 6-Amino-6-deoxyfutalosine + H2O <=> Futalosine + Ammonia (R10695, EC 3.5.4.40). Catalysed by aminodeoxyfutalosine deaminase: Cwoe_3597.
  (2S,3S)-2,3-Dihydro-2,3-dihydroxybenzoate <=> 2,3-Dihydroxybenzoate. (2S,3S)-2,3-Dihydro-2,3-dihydroxybenzoate + NAD+ <=> 2,3-Dihydroxybenzoate + NADH + H+ (R01505, EC 1.3.1.28). Catalysed by 2,3-dihydro-2,3-dihydroxybenzoate dehydrogenase: Cwoe_0176, Cwoe_4884.
  2,3-Dihydroxybenzoate <=> Enterochelin. 6 ATP + 3 2,3-Dihydroxybenzoate + 3 L-Serine <=> Enterochelin + 6 AMP + 6 Diphosphate (R07644, EC 6.3.2.14). Catalysed by 2,3-dihydroxybenzoate---[aryl-carrier protein] ligase: Cwoe_2816.
  Phylloquinol <=> Phylloquinone. Phylloquinone + NADH + H+ <=> Phylloquinol + NAD+ (R03816, EC 1.6.5.2). Catalysed by NAD(P)H dehydrogenase (quinone): Cwoe_3978; NAD(P)H dehydrogenase (quinone): Cwoe_1213; NAD(P)H dehydrogenase (quinone): Cwoe_4570.
  (S)-2-Acetolactate <=> (R)-Acetoin. (S)-2-Acetolactate <=> (R)-Acetoin + CO2 (R02948, EC 4.1.1.5). Catalysed by acetolactate decarboxylase: Cwoe_0206.
  Diacetyl <=> (S)-Acetoin. Diacetyl + NADH + H+ <=> (S)-Acetoin + NAD+ (R09078, EC 1.1.1.304). Catalysed by meso-butanediol dehydrogenase / (S,S)-butanediol dehydrogenase / diacetyl reductase: Cwoe_0562, Cwoe_5068.
  L-Valine <=> 3-Methyl-2-oxobutanoic acid. L-Valine + H2O + NAD+ <=> 3-Methyl-2-oxobutanoic acid + Ammonia + NADH + H+ (R01434, EC 1.4.1.23, 1.4.1.9). Catalysed by leucine dehydrogenase: Cwoe_1545, Cwoe_2247, Cwoe_4384; valine dehydrogenase (NAD+): Cwoe_4404, Cwoe_5610.
  L-Isoleucine <=> (S)-3-Methyl-2-oxopentanoic acid. L-Isoleucine + NAD+ + H2O <=> (S)-3-Methyl-2-oxopentanoic acid + Ammonia + NADH + H+ (R02196, EC 1.4.1.9). Catalysed by leucine dehydrogenase: Cwoe_1545, Cwoe_2247, Cwoe_4384.
  2-Oxoglutarate <=> Succinyl-CoA. 2 Reduced ferredoxin + Succinyl-CoA + CO2 + 2 H+ <=> 2 Oxidized ferredoxin + 2-Oxoglutarate + CoA (R01197, EC 1.2.7.11, 1.2.7.3). Catalysed by 2-oxoglutarate/2-oxoacid ferredoxin oxidoreductase subunit alpha: Cwoe_4712; 2-oxoglutarate/2-oxoacid ferredoxin oxidoreductase subunit beta: Cwoe_4711.
  2-Oxoglutarate <=> Succinyl-CoA. 2-Oxoglutarate + CoA + NAD+ <=> Succinyl-CoA + CO2 + NADH + H+ (R08549, EC 1.2.1.105). Catalysed by dihydrolipoyl dehydrogenase: Cwoe_0768, Cwoe_4396.
  L-Glutamate <=> 2-Oxoglutarate. 2 L-Glutamate + NADP+ <=> L-Glutamine + 2-Oxoglutarate + NADPH + H+ (R00114, EC 1.4.1.13). Catalysed by glutamate synthase (NADPH) large chain: Cwoe_1817; glutamate synthase (NADPH) small chain: Cwoe_1818.
  L-Glutamate <=> L-Glutamyl 5-phosphate. ATP + L-Glutamate <=> ADP + L-Glutamyl 5-phosphate (R00239, EC 2.7.2.11). Catalysed by glutamate 5-kinase: Cwoe_2670.
  L-Glutamate <=> N-Acetyl-L-glutamate. Acetyl-CoA + L-Glutamate <=> CoA + N-Acetyl-L-glutamate (R00259, EC 2.3.1.1). Catalysed by glutamate N-acetyltransferase / amino-acid N-acetyltransferase: Cwoe_3614.
  N-Acetyl-L-glutamate <=> N-Acetyl-L-glutamate 5-phosphate. ATP + N-Acetyl-L-glutamate <=> ADP + N-Acetyl-L-glutamate 5-phosphate (R02649, EC 2.7.2.8). Catalysed by acetylglutamate kinase: Cwoe_3613.
  Heme <=> Heme O. Heme + H2O + trans,trans-Farnesyl diphosphate <=> Heme O + Diphosphate (R07411, EC 2.5.1.141). Catalysed by heme o synthase: Cwoe_1908.
  Heme O <=> Heme A. Heme O + H2O + 2 Acceptor <=> Heme A + 2 Reduced acceptor (R07412, EC 1.17.99.9). Catalysed by heme a synthase: Cwoe_5475.
  Heme <=> Biliverdin-IX-delta. Heme + 3 Reduced acceptor + 3 Oxygen <=> Biliverdin-IX-delta + CO + Fe2+ + 3 Acceptor + 3 H2O (R11816, EC 1.14.99.58). Catalysed by heme oxygenase (biliverdin-IX-beta and delta-forming): Cwoe_3456.
  3-Phospho-D-glycerate <=> 3-Phospho-D-glyceroyl phosphate. ATP + 3-Phospho-D-glycerate <=> ADP + 3-Phospho-D-glyceroyl phosphate (R01512, EC 2.7.2.3). Catalysed by phosphoglycerate kinase: Cwoe_4529.
  3-Phospho-D-glycerate <=> 3-Phosphonooxypyruvate. 3-Phospho-D-glycerate + NAD+ <=> 3-Phosphonooxypyruvate + NADH + H+ (R01513, EC 1.1.1.95). Catalysed by D-3-phosphoglycerate dehydrogenase / 2-oxoglutarate reductase: Cwoe_0118, Cwoe_2098, Cwoe_3561, Cwoe_4320.
  L-Serine <=> Pyruvate. L-Serine <=> Pyruvate + Ammonia (R00220, EC 4.3.1.19). Catalysed by threonine dehydratase: Cwoe_4230.
  O-Phospho-L-serine <=> 3-Phosphonooxypyruvate. O-Phospho-L-serine + 2-Oxoglutarate <=> 3-Phosphonooxypyruvate + L-Glutamate (R04173, EC 2.6.1.52). Catalysed by phosphoserine aminotransferase: Cwoe_0325.
  L-Serine <=> L-Cysteine. L-Serine + Hydrogen sulfide <=> L-Cysteine + H2O (R00891, EC 4.2.1.22). Catalysed by cystathionine beta-synthase: Cwoe_0908.
  L-Serine <=> L-Cystathionine. L-Serine + L-Homocysteine <=> L-Cystathionine + H2O (R01290, EC 4.2.1.22). Catalysed by cystathionine beta-synthase: Cwoe_0908.
  L-Cystathionine <=> L-Cysteine. L-Cystathionine + H2O <=> L-Cysteine + Ammonia + 2-Oxobutanoate (R01001, EC 4.4.1.1). Catalysed by cystathionine gamma-lyase: Cwoe_1684.
  L-Homocysteine <=> L-Methionine. 5-Methyltetrahydrofolate + L-Homocysteine <=> Tetrahydrofolate + L-Methionine (R00946, EC 2.1.1.13). Catalysed by 5-methyltetrahydrofolate--homocysteine methyltransferase: Cwoe_1617.
  2-(2'-Methylthio)ethylmalic acid <=> 3-(2'-Methylthio)ethylmalic acid (R08620, EC 4.2.1.170). Catalysed by 3-isopropylmalate/(R)-2-methylmalate dehydratase large subunit: Cwoe_3550.
  2-Oxo-5-methylthiopentanoic acid <=> Homomethionine. 2-Oxo-5-methylthiopentanoic acid + L-Amino acid <=> Homomethionine + 2-Oxo acid (R08622, EC 2.6.1.-). Catalysed by branched-chain amino acid aminotransferase: Cwoe_0188, Cwoe_1218, Cwoe_3547, Cwoe_5918.
  L-Homocysteine <=> L-Methionine. 5-Methyltetrahydropteroyltri-L-glutamate + L-Homocysteine <=> Tetrahydropteroyltri-L-glutamate + L-Methionine (R04405, EC 2.1.1.14). Catalysed by 5-methyltetrahydropteroyltriglutamate--homocysteine methyltransferase: Cwoe_1721, Cwoe_2808, Cwoe_2812, Cwoe_4393.
  D-Glycerate <=> 2-Phospho-D-glycerate. D-Glycerate + ATP <=> 2-Phospho-D-glycerate + ADP (R08572, EC 2.7.1.165). Catalysed by glycerate 2-kinase: Cwoe_5019, Cwoe_5564.
  2-Phospho-D-glycerate <=> Phosphoenolpyruvate. 2-Phospho-D-glycerate <=> Phosphoenolpyruvate + H2O (R00658, EC 4.2.1.11). Catalysed by enolase 1/2/3: Cwoe_2097, Cwoe_2755, Cwoe_5238.
  2-Phospho-D-glycerate <=> 3-Phospho-D-glycerate (R01518, EC 5.4.2.12). Catalysed by 2,3-bisphosphoglycerate-independent phosphoglycerate mutase: Cwoe_4527.
  Ammonia <=> L-Glutamine. L-Glutamine + H2O <=> L-Glutamate + Ammonia (R00256, EC 3.5.1.2, 6.3.5.5). Catalysed by carbamoyl-phosphate synthase large subunit: Cwoe_0098, Cwoe_3204, Cwoe_4794; carbamoyl-phosphate synthase small subunit: Cwoe_3203; phosphoribosylformylglycinamidine synthase subunit PurQ / glutaminase: Cwoe_0821.
  L-Proline <=> (S)-1-Pyrroline-5-carboxylate. L-Proline + NAD+ <=> (S)-1-Pyrroline-5-carboxylate + NADH + H+ (R01248, EC 1.5.1.2). Catalysed by pyrroline-5-carboxylate reductase: Cwoe_3521.
  L-Proline <=> (S)-1-Pyrroline-5-carboxylate. L-Proline + NADP+ <=> (S)-1-Pyrroline-5-carboxylate + NADPH + H+ (R01251, EC 1.5.1.2). Catalysed by pyrroline-5-carboxylate reductase: Cwoe_3521.
  L-Proline <=> (S)-1-Pyrroline-5-carboxylate. L-Proline + Quinone <=> (S)-1-Pyrroline-5-carboxylate + Hydroquinone (R01253, EC 1.5.5.2). Catalysed by proline dehydrogenase: Cwoe_0662, Cwoe_3164; RHH-type transcriptional regulator, proline utilization regulon repressor / proline dehydrogenase / delta 1-pyrroline-5-carboxylate dehydrogenase: Cwoe_3163.
  ATP + Glycerol <=> ADP + sn-Glycerol 3-phosphate (R00847, EC 2.7.1.30). Catalysed by glycerol kinase: Cwoe_3917.
  Links D-Glyceraldehyde and D-Glycerate. D-Glyceraldehyde + NAD+ + H2O <=> D-Glycerate + NADH + H+ (R01752, EC 1.2.1.3). Catalysed by aldehyde dehydrogenase (NAD+): Cwoe_1420.
  Links Triacylglycerol and 1,2-Diacyl-sn-glycerol. Triacylglycerol + H2O <=> 1,2-Diacyl-sn-glycerol + Fatty acid (R02250, EC 3.1.1.3). Catalysed by triacylglycerol lipase: Cwoe_0516, Cwoe_3906.
  Phosphatidate <=> CDP-diacylglycerol. CTP + Phosphatidate <=> Diphosphate + CDP-diacylglycerol (R01799, EC 2.7.7.41). Catalysed by phosphatidate cytidylyltransferase: Cwoe_3512.
  Phosphatidate <=> 1-Acyl-sn-glycerol 3-phosphate. Phosphatidate + CoA <=> 1-Acyl-sn-glycerol 3-phosphate + Acyl-CoA (R02241, EC 2.3.1.51). Catalysed by 1-acyl-sn-glycerol-3-phosphate acyltransferase: Cwoe_1579, Cwoe_3150.
  Links Triacylglycerol and 1,2-Diacyl-sn-glycerol. Triacylglycerol + CoA <=> 1,2-Diacyl-sn-glycerol + Acyl-CoA (R02251, EC 2.3.1.20). Catalysed by wax synthase / diacylglycerol O-acyltransferase: Cwoe_1834, Cwoe_3296, Cwoe_3478.
  ADP <=> ATP. ATP + NDP <=> ADP + Nucleoside triphosphate (R00331, EC 2.7.4.6). Catalysed by nucleoside-diphosphate kinase: Cwoe_2656.
  L-Glutamate 5-semialdehyde <=> L-Glutamyl 5-phosphate. L-Glutamate 5-semialdehyde + Orthophosphate + NADP+ <=> L-Glutamyl 5-phosphate + NADPH + H+ (R03313, EC 1.2.1.41). Catalysed by glutamate-5-semialdehyde dehydrogenase: Cwoe_2672.
  N-Acetyl-L-glutamate 5-semialdehyde <=> N-Acetyl-L-glutamate 5-phosphate. N-Acetyl-L-glutamate 5-semialdehyde + Orthophosphate + NADP+ <=> N-Acetyl-L-glutamate 5-phosphate + NADPH + H+ (R03443, EC 1.2.1.38). Catalysed by N-acetyl-gamma-glutamyl-phosphate reductase: Cwoe_3615.
  N-Methylputrescine <=> 1-Methylpyrrolinium. N-Methylputrescine + Oxygen + H+ <=> 1-Methylpyrrolinium + Hydrogen peroxide + Ammonia (R04027, EC 1.4.3.21). Catalysed by primary-amine oxidase: Cwoe_3876.
  sn-Glycerol 3-phosphate <=> Glycerone phosphate. sn-Glycerol 3-phosphate + NAD+ <=> Glycerone phosphate + NADH + H+ (R00842, EC 1.1.1.94). Catalysed by glycerol-3-phosphate dehydrogenase (NAD(P)+): Cwoe_1761, Cwoe_5566.
  sn-Glycerol 3-phosphate <=> Glycerone phosphate. sn-Glycerol 3-phosphate + NADP+ <=> Glycerone phosphate + NADPH + H+ (R00844, EC 1.1.1.94). Catalysed by glycerol-3-phosphate dehydrogenase (NAD(P)+): Cwoe_1761, Cwoe_5566.
  sn-Glycerol 3-phosphate <=> Glycerone phosphate. sn-Glycerol 3-phosphate + FAD <=> Glycerone phosphate + FADH2 (R00848, EC 1.1.5.3). Catalysed by glycerol-3-phosphate dehydrogenase: Cwoe_0265, Cwoe_3913, Cwoe_5410.
  D-Ribulose 5-phosphate <=> D-Xylulose 5-phosphate (R01529, EC 5.1.3.1). Catalysed by ribulose-phosphate 3-epimerase: Cwoe_3720.
  2-Polyprenyl-6-methoxy-1,4-benzoquinone <=> 2-Polyprenyl-3-methyl-6-methoxy-1,4-benzoquinone. 2-Polyprenyl-6-methoxy-1,4-benzoquinone + S-Adenosyl-L-methionine <=> 2-Polyprenyl-3-methyl-6-methoxy-1,4-benzoquinone + S-Adenosyl-L-homocysteine (R08774). Catalysed by demethylmenaquinone methyltransferase / 2-methoxy-6-polyprenyl-1,4-benzoquinol methylase: Cwoe_5925.
  D-Fructose 6-phosphate <=> D-Fructose 1,6-bisphosphate. ATP + D-Fructose 6-phosphate <=> ADP + D-Fructose 1,6-bisphosphate (R00756, EC 2.7.1.11). Catalysed by ATP-dependent phosphofructokinase / diphosphate-dependent phosphofructokinase: Cwoe_2862.
  D-Fructose 1,6-bisphosphate <=> Glycerone phosphate + D-Glyceraldehyde 3-phosphate (R01068, EC 4.1.2.13). Catalysed by fructose-bisphosphate aldolase, class I: Cwoe_0362.

This pathway is Biosynthesis of secondary metabolites - Conexibacter woesei.
KEGG pathway cwo01110
